Pathway: Monobactam biosynthesis - Verrucosispora sp. TAA-831
KEGG pathway vet00261
Organism: Verrucosispora sp. TAA-831 (Prokaryotes > Bacteria > Actinomycetota > Micromonospora)
Derived from the reference map by orthology, which does not show that the pathway is active here.
Only part of this genome's gene assignments is listed here.
Class: Metabolism > Biosynthesis of other secondary metabolites

[Reactions]
  Sulfate => Adenylyl sulfate. ATP + Sulfate <=> Diphosphate + Adenylyl sulfate (R00529, EC 2.7.7.4). Catalysed by bifunctional enzyme CysN/CysC: cysN (ACQVFL_03875); sulfate adenylyltransferase subunit 2: cysD (ACQVFL_03870); sulfate adenylyltransferase: cysC (ACQVFL_25830).
  (2S,4S)-4-Hydroxy-2,3,4,5-tetrahydrodipicolinate => 2,3,4,5-Tetrahydrodipicolinate. 2,3,4,5-Tetrahydrodipicolinate + NAD+ + H2O <=> (2S,4S)-4-Hydroxy-2,3,4,5-tetrahydrodipicolinate + NADH + H+ (R04198, EC 1.17.1.8). Catalysed by 4-hydroxy-tetrahydrodipicolinate reductase: dapB (ACQVFL_07440).
  (2S,4S)-4-Hydroxy-2,3,4,5-tetrahydrodipicolinate => 2,3,4,5-Tetrahydrodipicolinate. 2,3,4,5-Tetrahydrodipicolinate + NADP+ + H2O <=> (2S,4S)-4-Hydroxy-2,3,4,5-tetrahydrodipicolinate + NADPH + H+ (R04199, EC 1.17.1.8). Catalysed by 4-hydroxy-tetrahydrodipicolinate reductase: dapB.

[Other genes on the map]
  ACQVFL_24430: aspartate-semialdehyde dehydrogenase [K00133; EC 1.2.1.11]
